putrescine degradation I in an organism or community that the file does not name
Subsystem of GCA_900200035.1 (dienerlab/2026_strain_course), a genome-scale metabolic model of an organism or community that the file does not name. It holds 6 reactions and 17 genes.

- 2 H+ + NADH + beta-Alanine <-> H2O + NAD + 3-Aminopropanal in the cytosol. 3-aminopropanal:NAD+ oxidoreductase (EC 1.2.1.3), encoded by FZTC01000010_1_132 or FZTC01000010_1_88 or FZTC01000012_1_65 or FZTC01000014_1_61 or FZTC01000014_1_76 or FZTC01000015_1_42 or FZTC01000015_1_516 or FZTC01000017_1_115 or FZTC01000019_1_121 or FZTC01000019_1_164 or FZTC01000019_1_171 or FZTC01000019_1_464 or FZTC01000019_1_53 or FZTC01000019_1_787.
- 2-Oxoglutarate + Putrescine -> L-Glutamate + 4-Aminobutanal in the cytosol. putrescine:2-oxoglutarate aminotransferase (EC 2.6.1.82), encoded by FZTC01000017_1_302 or FZTC01000034_1_237 or FZTC01000052_1_95.
- H+ + 2-Oxoglutarate + alpha,omega-Diamine <-> L-Glutamate + omega-Aminoaldehyde in the cytosol. diamine:2-oxoglutarate aminotransferase (EC 2.6.1.82), encoded by FZTC01000017_1_302 or FZTC01000034_1_237 or FZTC01000052_1_95.
- H2O + NAD + 4-Aminobutanal -> 2 H+ + NADH + GABA in the cytosol. 4-aminobutanal:NAD+ 1-oxidoreductase (EC 1.2.1.3), encoded by FZTC01000010_1_132 or FZTC01000010_1_88 or FZTC01000012_1_65 or FZTC01000014_1_61 or FZTC01000014_1_76 or FZTC01000015_1_42 or FZTC01000015_1_516 or FZTC01000017_1_115 or FZTC01000019_1_121 or FZTC01000019_1_164 or FZTC01000019_1_171 or FZTC01000019_1_464 or FZTC01000019_1_53 or FZTC01000019_1_787.
- 4-Aminobutanal <-> H2O + 1-Pyrroline in the cytosol. rxn05118 (EC 2.6.1.82), encoded by FZTC01000017_1_302 or FZTC01000034_1_237 or FZTC01000052_1_95.
- 2 H2O + NAD + 1-Pyrroline -> 2 H+ + NADH + GABA in the cytosol. 1-pyrroline dehydrogenase (EC 1.2.1.19), encoded by FZTC01000012_1_65 or FZTC01000014_1_61 or FZTC01000014_1_76 or FZTC01000015_1_42 or FZTC01000015_1_516 or FZTC01000017_1_115 or FZTC01000019_1_121 or FZTC01000019_1_164 or FZTC01000019_1_171 or FZTC01000019_1_464 or FZTC01000019_1_53.